Pathway: Nucleotide metabolism - Candidatus Wolbachia massiliensis
KEGG pathway wms01232
Organism: Candidatus Wolbachia massiliensis (Prokaryotes > Bacteria > Alphaproteobacteria > Wolbachia)
Genes are placed on KEGG's reference pathway by orthology. The organism may not use every step.
Only part of this genome's gene assignments is listed here.
Class: Pathway map

## Guanine ribonucleotide biosynthesis, IMP => GDP,GTP (module M00050, complete in this genome)
(1) IMP => Xanthosine 5'-phosphate. IMP + NAD+ + H2O <=> Xanthosine 5'-phosphate + NADH + H+ (R01130, EC 1.1.1.205). Catalysed by IMP dehydrogenase: guaB (ID128_00525), guaB (ID128_03190).
(2) Xanthosine 5'-phosphate => GMP. ATP + Xanthosine 5'-phosphate + Ammonia <=> AMP + Diphosphate + GMP (R01230, EC 6.3.5.2). Catalysed by GMP synthase (glutamine-hydrolysing): guaA (ID128_06150). Alternatively: ATP + Xanthosine 5'-phosphate + L-Glutamine + H2O <=> AMP + Diphosphate + GMP + L-Glutamate (R01231, EC 6.3.5.2). Catalysed by GMP synthase (glutamine-hydrolysing): guaA.
(3) GMP <=> GDP. ATP + GMP <=> ADP + GDP (R00332, EC 2.7.4.8). Catalysed by guanylate kinase: gmk (ID128_04645).
(4) GDP <=> GTP. ATP + GDP <=> ADP + GTP (R00330, EC 2.7.4.6). Catalysed by nucleoside-diphosphate kinase: ndk (ID128_04465).

## Pyrimidine deoxyribonucleotide biosynthesis, UDP => dTTP (module M00938, complete in this genome)
(1) UDP <=> dUDP. Reaction R02018.
(2) dUDP <=> dUTP. ATP + dUDP <=> ADP + dUTP (R02331, EC 2.7.4.6). Catalysed by nucleoside-diphosphate kinase: ndk.
(3) dUTP => dUMP. dUTP + H2O <=> dUMP + Diphosphate (R02100, EC 3.6.1.23). Catalysed by dUTP diphosphatase: dut (ID128_00085).
(4) dUMP => dTMP. Reaction R02101 or R06613.
(5) dTMP => dTDP. Reaction R02094.
(6) dTDP <=> dTTP. ATP + dTDP <=> ADP + dTTP (R02093, EC 2.7.4.6). Catalysed by nucleoside-diphosphate kinase: ndk.

## Deoxyribonucleotide biosynthesis, ADP/GDP/CDP/UDP => dATP/dGTP/dCTP/dUTP (module M00053, partly present)
(1) ADP => dADP. Reaction R02017.
(2) dADP <=> dATP. ATP + dADP <=> ADP + dATP (R01137, EC 2.7.4.6). Catalysed by nucleoside-diphosphate kinase: ndk.
(3) New starting compound: GDP => dGDP. Reaction R02019.
(4) dGDP <=> dGTP. ATP + dGDP <=> ADP + dGTP (R01857, EC 2.7.4.6). Catalysed by nucleoside-diphosphate kinase: ndk.
(5) New starting compound: CDP => dCDP. Reaction R02024.
(6) dCDP <=> dCTP. ATP + dCDP <=> ADP + dCTP (R02326, EC 2.7.4.6). Catalysed by nucleoside-diphosphate kinase: ndk.
(7) New starting compound: UDP <=> dUDP. Reaction R02018.
(8) dUDP <=> dUTP. Reaction R02331 (ndk), as in step 2 of module M00938.

## Further reactions
- IMP => Inosine. IMP + H2O <=> Inosine + Orthophosphate (R01126, EC 3.1.3.5). Catalysed by 5'/3'-nucleotidase: surE (ID128_05000).
- AMP => Adenosine. AMP + H2O <=> Adenosine + Orthophosphate (R00183, EC 3.1.3.5). Catalysed by 5'/3'-nucleotidase: surE.
- ADP <=> ATP. ATP + NDP <=> ADP + Nucleoside triphosphate (R00331, EC 2.7.4.6). Catalysed by nucleoside-diphosphate kinase: ndk.
- UDP <=> UTP. ATP + UDP <=> ADP + UTP (R00156, EC 2.7.4.6). Catalysed by nucleoside-diphosphate kinase: ndk.
- CTP <=> CDP. ATP + CDP <=> ADP + CTP (R00570, EC 2.7.4.6). Catalysed by nucleoside-diphosphate kinase: ndk.
- GMP => Guanosine. GMP + H2O <=> Guanosine + Orthophosphate (R01227, EC 3.1.3.5). Catalysed by 5'/3'-nucleotidase: surE.
- dGTP => Deoxyguanosine. dGTP + H2O <=> Deoxyguanosine + Triphosphate (R01856, EC 3.1.5.1). Catalysed by dGTPase: ID128_03445.
- dGMP => Deoxyguanosine. dGMP + H2O <=> Deoxyguanosine + Orthophosphate (R01968, EC 3.1.3.5). Catalysed by 5'/3'-nucleotidase: surE.
- dGMP <=> dGDP. ATP + dGMP <=> ADP + dGDP (R02090, EC 2.7.4.8). Catalysed by guanylate kinase: gmk.
- UMP => Uridine. UMP + H2O <=> Uridine + Orthophosphate (R00963, EC 3.1.3.5). Catalysed by 5'/3'-nucleotidase: surE.
- CMP => Cytidine. CMP + H2O <=> Cytidine + Orthophosphate (R00511, EC 3.1.3.5). Catalysed by 5'/3'-nucleotidase: surE.
- dUMP => Deoxyuridine. dUMP + H2O <=> Deoxyuridine + Orthophosphate (R02102, EC 3.1.3.5). Catalysed by 5'/3'-nucleotidase: surE.
- dCMP => Deoxycytidine. dCMP + H2O <=> Deoxycytidine + Orthophosphate (R01664, EC 3.1.3.5). Catalysed by 5'/3'-nucleotidase: surE.
- dTMP => Thymidine. dTMP + H2O <=> Thymidine + Orthophosphate (R01569, EC 3.1.3.5). Catalysed by 5'/3'-nucleotidase: surE.
- dTTP => dTMP. dTTP + H2O <=> dTMP + Diphosphate (R11323, EC 3.6.1.-). Catalysed by nucleoside triphosphate pyrophosphatase: maf (ID128_02860).
- Xanthosine 5'-phosphate => Xanthosine. Xanthosine 5'-phosphate + H2O <=> Xanthosine + Orthophosphate (R02719, EC 3.1.3.5). Catalysed by 5'/3'-nucleotidase: surE.
- UTP => UMP. UTP + H2O <=> UMP + Diphosphate (R00662, EC 3.6.1.-). Catalysed by nucleoside triphosphate pyrophosphatase: maf.
- CTP => CMP. CTP + H2O <=> CMP + Diphosphate (R00515, EC 3.6.1.-). Catalysed by nucleoside triphosphate pyrophosphatase: maf.
- dIDP <=> dITP. ATP + dIDP <=> ADP + dITP (R03530, EC 2.7.4.6). Catalysed by nucleoside-diphosphate kinase: ndk.
- 2'-Deoxyinosine 5'-phosphate => Deoxyinosine. 2'-Deoxyinosine 5'-phosphate + H2O <=> Deoxyinosine + Orthophosphate (R12958, EC 3.1.3.5). Catalysed by 5'/3'-nucleotidase: surE.
- IDP <=> ITP. ATP + IDP <=> ADP + ITP (R00722, EC 2.7.4.6). Catalysed by nucleoside-diphosphate kinase: ndk.
- dAMP => Deoxyadenosine. dAMP + H2O <=> Deoxyadenosine + Orthophosphate (R02088, EC 3.1.3.5). Catalysed by 5'/3'-nucleotidase: surE.

## Modules complete in this genome
- Adenine ribonucleotide biosynthesis, IMP => ADP,ATP (M00049)
- Guanine ribonucleotide biosynthesis, IMP => GDP,GTP (M00050)
- Pyrimidine deoxyribonucleotide biosynthesis, UDP => dTTP (M00938)
